bin26.fa_assembly.RAST.mdl (vicru93/Community-scale-metabolic-modelling-in-AD): Fatty acid biosynthesis
Organism: an organism or community that the file does not name
11 reactions and 4 genes.
The model file names no subsystems; reactions are grouped by the subsystem or pathway that their identifiers have in BiGG, VMH, KEGG or MetaCyc, so a group may be only a fragment of its pathway.

1. Dodecanoyl-[acyl-carrier protein]:malonyl-CoA C-acyltransferase(decarboxylating, oxoacyl- and enoyl-reducing) (rxn05324_c0), EC 1.3.1.9, 2.3.1.86
   NADH + 2 H+ + (2E)-Dodecenoyl-[acp] -> NAD + Dodecanoyl-ACP  (cytosol)
   Genes: bin26.fa_assembly.RAST.CDS.1246 and bin26.fa_assembly.RAST.CDS.1333

2. Decanoyl-[acyl-carrier protein]:malonyl-CoA C-acyltransferase(decarboxylating, oxoacyl- and enoyl-reducing) (rxn05327_c0), EC 1.3.1.9, 2.3.1.86
   NADH + 2 H+ + (2E)-Decenoyl-[acp] -> NAD + Decanoyl-ACP  (cytosol)
   Genes: bin26.fa_assembly.RAST.CDS.1246 and bin26.fa_assembly.RAST.CDS.1333

3. Butyryl-[acyl-carrier protein]:malonyl-CoA C-acyltransferase(decarboxylating, oxoacyl- and enoyl-reducing) (rxn05322_c0), EC 1.3.1.9, 2.3.1.86
   NADH + 2 H+ + But-2-enoyl-[acyl-carrier protein] -> NAD + Butyryl-ACP  (cytosol)
   Genes: bin26.fa_assembly.RAST.CDS.1246 and bin26.fa_assembly.RAST.CDS.1333

4. Octanoyl-[acyl-carrier protein]:malonyl-CoA C-acyltransferase(decarboxylating, oxoacyl- and enoyl-reducing) (rxn05325_c0), EC 1.3.1.9, 2.3.1.86
   NADH + H+ + (2E)-Octenoyl-[acp] -> NAD + Octanoyl-ACP  (cytosol)
   Genes: bin26.fa_assembly.RAST.CDS.1246 and bin26.fa_assembly.RAST.CDS.1333

5. Hexadecanoyl-[acyl-carrier protein]:malonyl-CoA C-acyltransferase(decarboxylating, oxoacyl- and enoyl-reducing) (rxn05328_c0), EC 1.3.1.9, 2.3.1.86
   NADH + H+ + (2E)-Hexadecenoyl-[acp] -> NAD + hexadecanoyl-acp  (cytosol)
   Genes: bin26.fa_assembly.RAST.CDS.1246 and bin26.fa_assembly.RAST.CDS.1333

6. Tetradecanoyl-[acyl-carrier protein]:malonyl-CoA C-acyltransferase(decarboxylating, oxoacyl- and enoyl-reducing) (rxn05323_c0), EC 1.3.1.9, 2.3.1.86
   NADH + 2 H+ + (2E)-Tetradecenoyl-[acp] -> NAD + Myristoyl-ACP  (cytosol)
   Genes: bin26.fa_assembly.RAST.CDS.1246 and bin26.fa_assembly.RAST.CDS.1333

7. Hexanoyl-[acyl-carrier protein]:malonyl-CoA C-acyltransferase(decarboxylating, oxoacyl- and enoyl-reducing) (rxn05326_c0), EC 1.3.1.9, 2.3.1.86
   NADH + H+ + (2E)-Hexenoyl-[acp] -> NAD + Hexanoyl-ACP  (cytosol)
   Genes: bin26.fa_assembly.RAST.CDS.1246 and bin26.fa_assembly.RAST.CDS.1333

8. Acetyl-CoA:carbon-dioxide ligase (ADP-forming) (rxn00533_c0), EC 6.4.1.2
   ATP + Acetyl-CoA + H2CO3 -> ADP + Phosphate + H+ + Malonyl-CoA  (cytosol)

9. Malonyl-CoA:[acyl-carrier-protein] S-malonyltransferase (rxn05465_c0), EC 2.3.1.39, 2.3.1.86, 2.3.1.85
   H+ + Malonyl-CoA + ACP <-> CoA + Malonyl-acyl-carrierprotein-  (cytosol)
   Genes: bin26.fa_assembly.RAST.CDS.130_mRNA and bin26.fa_assembly.RAST.CDS.130

10. fatty-acyl-ACP synthase (n-C18:0ACP), mitochondrial (rxn09428_c0)
   2 NADPH + 2 H+ + Malonyl-acyl-carrierprotein- + Palmitoyl-ACP -> H2O + 2 NADP + CO2 + ACP + Octadecanoyl-ACP  (cytosol)

11. acetyl-CoA:[acyl-carrier-protein] S-acetyltransferase (rxn05349_c0), EC 2.3.1.180, 2.3.1.179, 2.3.1.38, 2.3.1.86, 2.3.1.85
   Acetyl-CoA + ACP <-> CoA + Acetyl-ACP  (cytosol)
   Genes: bin26.fa_assembly.RAST.CDS.130_mRNA and bin26.fa_assembly.RAST.CDS.130